Monobactam biosynthesis - Acidovorax carolinensis P4
KEGG pathway acip00261
Organism: Acidovorax carolinensis P4 (Prokaryotes > Bacteria > Betaproteobacteria > Acidovorax)
Projected from a reference pathway through KEGG orthologs, so not all of it need apply to this organism.
Only part of this genome's gene assignments is listed here.
Class: Metabolism > Biosynthesis of other secondary metabolites

Monobactams are beta-lactam antibiotics containing a monocyclic beta-lactam nucleus, which is structurally different from penicillin and cephalosporin core structures with another fused ring. This diagram shows biosynthesis of nocardicin A, a naturally occurring monobactam, via the pentapeptide formed by condensation of L-4-hydroxyphenylglycine (L-pHPG), L-arginine and L-serine. Other naturally occurring monobactams are also shown but the biosynthetic pathway is not yet fully characterized. Sulfazecin and other 3-aminomonobactamic acid derivatives are derived from serine or threonine, and tabtoxinine-beta-lactam is a phytotoxin. Aztreonam, a synthetic monobactam originally isolated as SQ 26,180 from Chromobacterium violaceum, is the first clinically used monobactam.

Reactions:
- L-Aspartate => 4-Phospho-L-aspartate. ATP + L-Aspartate <=> ADP + 4-Phospho-L-aspartate (R00480, EC 2.7.2.4). Catalysed by aspartate kinase: CBP36_07075.
- Sulfate => Adenylyl sulfate. ATP + Sulfate <=> Diphosphate + Adenylyl sulfate (R00529, EC 2.7.7.4). Catalysed by sulfate adenylyltransferase subunit 1: CBP36_11335.
- (2S,4S)-4-Hydroxy-2,3,4,5-tetrahydrodipicolinate => 2,3,4,5-Tetrahydrodipicolinate. 2,3,4,5-Tetrahydrodipicolinate + NAD+ + H2O <=> (2S,4S)-4-Hydroxy-2,3,4,5-tetrahydrodipicolinate + NADH + H+ (R04198, EC 1.17.1.8). Catalysed by 4-hydroxy-tetrahydrodipicolinate reductase: CBP36_17905.
- (2S,4S)-4-Hydroxy-2,3,4,5-tetrahydrodipicolinate => 2,3,4,5-Tetrahydrodipicolinate. 2,3,4,5-Tetrahydrodipicolinate + NADP+ + H2O <=> (2S,4S)-4-Hydroxy-2,3,4,5-tetrahydrodipicolinate + NADPH + H+ (R04199, EC 1.17.1.8). Catalysed by 4-hydroxy-tetrahydrodipicolinate reductase: CBP36_17905.

Other genes on the map:
- CBP36_14240: aspartate-semialdehyde dehydrogenase [K00133; EC 1.2.1.11]
